Pathway: Biosynthesis of nucleotide sugars - Pseudonocardia sp. AL041005-10
KEGG pathway psea01250
Organism: Pseudonocardia sp. AL041005-10 (Prokaryotes > Bacteria > Actinomycetota > Pseudonocardia)
The steps and any description are KEGG's general ones. This genome's genes are matched to them by orthology.
Class: Pathway map

UDP-Galf biosynthesis, UDP-Glc => UDP-Galf (module M01004, complete in this genome):
1) UDP-glucose <=> UDP-alpha-D-galactose (R00291, EC 5.1.3.2). Catalysed by UDP-glucose 4-epimerase: WY02_06200, WY02_13205, WY02_14055, WY02_16940.
2) UDP-alpha-D-galactose <=> UDP-alpha-D-galactofuranose (R00505, EC 5.4.99.9). Catalysed by UDP-galactopyranose mutase: WY02_17085.

UDP-MurNAc biosynthesis, Fru-6P => UDP-MurNAc (module M00995, partly present):
1) D-Fructose 6-phosphate => D-Glucosamine 6-phosphate. L-Glutamine + D-Fructose 6-phosphate <=> L-Glutamate + D-Glucosamine 6-phosphate (R00768, EC 2.6.1.16). Catalysed by glutamine---fructose-6-phosphate transaminase (isomerizing): WY02_07870.
2) D-Glucosamine 6-phosphate => alpha-D-Glucosamine 1-phosphate. alpha-D-Glucosamine 1-phosphate <=> D-Glucosamine 6-phosphate (R02060, EC 5.4.2.10). Catalysed by phosphoglucosamine mutase: WY02_12225.
3) alpha-D-Glucosamine 1-phosphate => N-Acetyl-alpha-D-glucosamine 1-phosphate. Reaction R05332. No gene is listed for this step.
4) N-Acetyl-alpha-D-glucosamine 1-phosphate => UDP-N-acetyl-alpha-D-glucosamine. Reaction R00416. No gene is listed for this step.
5) UDP-N-acetyl-alpha-D-glucosamine => UDP-N-acetyl-3-(1-carboxyvinyl)-D-glucosamine. Phosphoenolpyruvate + UDP-N-acetyl-alpha-D-glucosamine <=> UDP-N-acetyl-3-(1-carboxyvinyl)-D-glucosamine + Orthophosphate (R00660, EC 2.5.1.7). Catalysed by UDP-N-acetylglucosamine 1-carboxyvinyltransferase: WY02_10805.
6) UDP-N-acetyl-3-(1-carboxyvinyl)-D-glucosamine => UDP-N-acetylmuramate. Reaction R03191 or R03192. No gene is listed for this step.

GDP-D-Rha4N biosynthesis, Fru-6P => GDP-D-Rha4N (module M01006, partly present):
1) D-Fructose 6-phosphate <=> D-Mannose 6-phosphate. D-Mannose 6-phosphate <=> D-Fructose 6-phosphate (R00772, EC 5.3.1.8). Catalysed by mannose-6-phosphate isomerase: WY02_11475.
2) D-Mannose 6-phosphate <=> D-Mannose 1-phosphate (R01818, EC 5.4.2.8). Catalysed by phosphomannomutase: manB (WY02_11485).
3) D-Mannose 1-phosphate => GDP-mannose. Reaction R00885. No gene is listed for this step.
4) GDP-mannose => GDP-4-dehydro-6-deoxy-D-mannose. Reaction R00888. No gene is listed for this step.
5) GDP-4-dehydro-6-deoxy-D-mannose => GDP-4-amino-4,6-dideoxy-alpha-D-mannose. GDP-4-amino-4,6-dideoxy-alpha-D-mannose + 2-Oxoglutarate <=> GDP-4-dehydro-6-deoxy-D-mannose + L-Glutamate (R10460, EC 2.6.1.102). Catalysed by perosamine synthetase: WY02_00365.

dTDP-6-deoxy-L-Tal biosynthesis, Glc-1P => dTDP-6-deoxy-L-Tal (module M01022, partly present):
1) D-Glucose 1-phosphate => dTDP-glucose. dTTP + D-Glucose 1-phosphate <=> Diphosphate + dTDP-glucose (R02328, EC 2.7.7.24). Catalysed by glucose-1-phosphate thymidylyltransferase: WY02_09880.
2) dTDP-glucose => dTDP-4-oxo-6-deoxy-D-glucose. Reaction R06513. No gene is listed for this step.
3) dTDP-4-oxo-6-deoxy-D-glucose <=> dTDP-4-dehydro-beta-L-rhamnose (R06514, EC 5.1.3.13). Catalysed by dTDP-4-dehydrorhamnose 3,5-epimerase: WY02_09900, WY02_10045.
4) dTDP-4-dehydro-beta-L-rhamnose => dTDP-6-deoxy-beta-L-talose. Reaction R10190 or R02776. No gene is listed for this step.

Further reactions:
  UDP-N-acetyl-alpha-D-glucosamine => UDP-2-acetamido-2,6-dideoxy-beta-L-arabino-hexos-4-ulose. UDP-N-acetyl-alpha-D-glucosamine <=> UDP-2-acetamido-2,6-dideoxy-beta-L-arabino-hexos-4-ulose + H2O (R09697, EC 4.2.1.115). Catalysed by UDP-N-acetylglucosamine 4,6-dehydratase: WY02_17025.
  D-Glucose 1-phosphate => CDP-glucose. CTP + D-Glucose 1-phosphate <=> Diphosphate + CDP-glucose (R00956, EC 2.7.7.33). Catalysed by glucose-1-phosphate cytidylyltransferase: WY02_10020, WY02_20625.
  1,6-Anhydro-N-acetyl-beta-muramate => N-Acetylmuramic acid 6-phosphate. ATP + 1,6-Anhydro-N-acetyl-beta-muramate + H2O <=> ADP + N-Acetylmuramic acid 6-phosphate (R12755, EC 2.7.1.170). Catalysed by anhydro-N-acetylmuramic acid kinase: WY02_02670.
  alpha-D-Glucose => alpha-D-Glucose 6-phosphate. ATP + alpha-D-Glucose <=> ADP + alpha-D-Glucose 6-phosphate (R01786, EC 2.7.1.2). Catalysed by glucokinase: WY02_06720, WY02_26065.
  alpha-D-Glucose => alpha-D-Glucose 6-phosphate. Polyphosphate + alpha-D-Glucose <=> Polyphosphate + alpha-D-Glucose 6-phosphate (R02189, EC 2.7.1.63). Catalysed by polyphosphate glucokinase: WY02_01680.
  UDP-glucose => UDP-glucuronate. UDP-glucose + H2O + 2 NAD+ <=> UDP-glucuronate + 2 NADH + 2 H+ (R00286, EC 1.1.1.22). Catalysed by UDPglucose 6-dehydrogenase: WY02_09860.
  alpha-D-Galactose => alpha-D-Galactose 1-phosphate. ATP + alpha-D-Galactose <=> ADP + alpha-D-Galactose 1-phosphate (R01092, EC 2.7.1.6). Catalysed by galactokinase: WY02_01545.
  UDP-N-acetyl-alpha-D-glucosamine <=> UDP-N-acetyl-D-mannosamine (R00420, EC 5.1.3.14). Catalysed by UDP-N-acetylglucosamine 2-epimerase (non-hydrolysing): WY02_15800.
  D-Glucose 1-phosphate => ADP-glucose. ATP + D-Glucose 1-phosphate <=> Diphosphate + ADP-glucose (R00948, EC 2.7.7.27). Catalysed by glucose-1-phosphate adenylyltransferase: WY02_21300.
  dTDP-6-deoxy-beta-L-talose <=> dTDP-L-rhamnose (R10279, EC 5.1.3.25). Catalysed by dTDP-L-rhamnose 4-epimerase: WY02_17930.
  alpha-D-Glucose 6-phosphate <=> D-Fructose 6-phosphate (R13199, EC 5.3.1.9). Catalysed by glucose-6-phosphate isomerase: WY02_03335, WY02_05835.
  UDP-L-arabinose <=> UDP-L-arabinofuranose (R09009, EC 5.4.99.9). Catalysed by UDP-galactopyranose mutase: WY02_17085.
  D-Fructose => D-Fructose 6-phosphate. ATP + D-Fructose <=> ADP + D-Fructose 6-phosphate (R00760, EC 2.7.1.4). Catalysed by fructokinase: WY02_23350.

Modules complete in this genome:
  UDP-Galf biosynthesis, UDP-Glc => UDP-Galf (M01004)
